One subsystem of KBase model GCF_000006925.2, a genome-scale metabolic model of Shigella flexneri 2a str. 301: 6 reactions and 6 genes.
The model file names no subsystems; reactions are grouped by the subsystem or pathway that their identifiers have in BiGG, VMH, KEGG or MetaCyc, so a group may be only a fragment of its pathway.

1. Biotin synthase, EC 2.8.1.6
   S-Adenosyl-L-methionine + S + Dethiobiotin => L-Methionine + H+ + BIOT + 5'-Deoxyadenosine  (cytosol)
   Genes: bioB [SF0724]

2. Biotin sulfoxide reductase
   NADH + H+ + d-biotin d-sulfoxide <=> H2O + NAD + BIOT  (cytosol)
   Genes: bisC [SF3585]

3. 2C-methyl-D-erythritol 2,4 cyclodiphosphate dehydratase
   NADH + H+ + 2-C-methyl-D-erythritol2-4-cyclodiphosphate => H2O + NAD + 1-Hydroxy-2-methyl-2-butenyl 4-diphosphate  (cytosol)
   Genes: ispG [SF2561]

4. protoporphyrinogen oxidase (anaerobic), EC 1.3.3.4
   3 Fumarate + ProtoporphyrinogenIX <=> 3 Succinate + Protoporphyrin  (cytosol)
   Genes: hemG [SF3926]

5. thiazole phosphate synthesis
   ATP + L-Tyrosine + L-Cysteine + 1-deoxy-D-xylulose5-phosphate => H2O + CO2 + PPi + AMP + L-Alanine + 2 H+ + 4-Methyl-5--2-phosphoethyl-thiazole + 4-Hydroxy-benzylalcohol  (cytosol)
   Genes: thiF [SF4064] and thiG [SF4063]

6. S-adenosylmethione:2-demethylmenaquinone methyltransferase
   S-Adenosyl-L-methionine + 2-Demethylmenaquinone 8 => S-Adenosyl-homocysteine + H+ + Menaquinone 8  (cytosol)

Genes: bioB, ispG, hemG, thiF, thiG, bisC

Subsystem: Cofactor and Prosthetic Group Biosynthesis